EMBL GEMs Acidipropionibacterium jensenii DSM 20535: Folate Metabolism
Organism: Acidipropionibacterium jensenii DSM 20535
13 reactions and 9 genes.
The model file names no subsystems; reactions are grouped by the subsystem or pathway that their identifiers have in BiGG, VMH, KEGG or MetaCyc, so a group may be only a fragment of its pathway.

reaction | equation | compartment | EC | gene rule | PMID
Folate reductase | NADPH + Folate -> 7,8-Dihydrofolate + NADP+ | cytosol | 1.5.1.3 | WP_028702924.1 | -
Glycolaldehyde dehydrogenase | Glycolaldehyde + H2O + NAD+ -> Glycolate + 2 H+ + NADH | cytosol | 1.2.1.21 | - | -
Aminomethyltransferase | 5-Formyltetrahydrofolate + H+ -> H2O + 5,10-Methenyltetrahydrofolate | cytosol | 2.1.2.10 | WP_028703122.1 or FEZ32_RS01600 | -
Methenyltetrahydrofolate cyclohydrolase | H2O + 5,10-Methenyltetrahydrofolate <-> 10-Formyltetrahydrofolate + H+ | cytosol | 3.5.4.9 | FEZ32_RS05315 or WP_028702880.1 | -
Formyltetrahydrofolate deformylase | 10-Formyltetrahydrofolate + H2O -> Formate + H+ + 5,6,7,8-Tetrahydrofolate | cytosol | 3.5.1.10 | WP_051238255.1 | -
Formate-tetrahydrofolate ligase | ATP + Formate + 5,6,7,8-Tetrahydrofolate -> 10-Formyltetrahydrofolate + ADP + Phosphate | cytosol | 6.3.4.3 | FEZ32_RS05315 | -
Glycine Cleavage System | Glycine + NAD+ + 5,6,7,8-Tetrahydrofolate -> CO2 + 5,10-Methylenetetrahydrofolate + NADH + Ammonium | cytosol | 2.1.2.10 | gcvH | -
Methylenetetrahydrofolate dehydrogenase (NADP) | 5,10-Methylenetetrahydrofolate + NADP+ <-> 5,10-Methenyltetrahydrofolate + NADPH | cytosol | 1.5.1.5 | WP_028702880.1 | -
Tetrahydrofolate aminomethyltransferase | H2O + 5,10-Methenyltetrahydrofolate -> 5-Formyltetrahydrofolate + H+ | cytosol | 2.1.2.10 | WP_028703154.1 | -
Methylenetetrahydrofolate dehydrogenase  NAD | 5,10-Methylenetetrahydrofolate + NAD+ -> 5,10-Methenyltetrahydrofolate + NADH | cytosol | 1.5.1.15 | WP_028702880.1 | -
5,10-methylenetetrahydrofolate reductase (NADH) | 2 H+ + 5,10-Methylenetetrahydrofolate + NADH -> 5-Methyltetrahydrofolate + NAD+ | cytosol | 1.5.1.20 | FEZ32_RS00255 | -
5,10-methylenetetrahydrofolate reductase (NADH) | H+ + 5,10-Methylenetetrahydrofolate + NADH -> 5-Methyltetrahydrofolate + NAD+ | cytosol | 1.5.1.20 | FEZ32_RS00255 | -
5 10 methylenetetrahydrofolatereductase  NADPH | 2 H+ + 5,10-Methylenetetrahydrofolate + NADPH -> 5-Methyltetrahydrofolate + NADP+ | cytosol | 1.5.1.20 | FEZ32_RS00255 | -